AGORA2 Aeromonas dhakensis 277: Nucleotide salvage pathway
Organism: Aeromonas dhakensis 277
4 reactions and 6 genes.

reaction | equation | compartment | EC | gene rule | PMID
ADPT: Adenine Phosphoribosyltransferase | Adenine + 5-Phospho-alpha-D-ribose 1-diphosphate → AMP + Diphosphate | cytosol | 2.4.2.7, 2.4.2.8 | WP_005301034.1 or F883_RS0116565 | -
GUAPRT: Guanine Phosphoribosyltransferase | Guanine + 5-Phospho-alpha-D-ribose 1-diphosphate → GMP + Diphosphate | cytosol | 2.4.2.22, 2.4.2.7, 2.4.2.8 | F883_RS0112400 or F883_RS0119085 | -
HXPRT: Hypoxanthine Phosphoribosyltransferase (Hypoxanthine) | Hypoxanthine + 5-Phospho-alpha-D-ribose 1-diphosphate → IMP + Diphosphate | cytosol | 2.4.2.8 | F883_RS0112400 | -
UPPRT: uracil phosphoribosyltransferase | 5-Phospho-alpha-D-ribose 1-diphosphate + uracil → Diphosphate + UMP | cytosol | 2.4.2.9 | unknown gene and (WP_005302745.1 or F883_RS0100625) | -